Gut microbiome atlas model msp_1458: Reactions with no subsystem (part 2 of 2)
Organism: [Christensenellaceae] bacterium Phil10 (metagenomic species pangenome msp_1458)
339 reactions.

reaction | equation | compartment | EC | gene rule | PMID
Chloride:hydrogen-peroxide oxidoreductase | H2O2 + 2 Cl- + 2 RH <-> 2 H2O + 2 RCl | cytosol | 1.11.1.10 | - | -
Acyl-CoA hydrolase | H2O + Acyl-CoA -> CoA + Carboxylic acid + H+ | cytosol | 3.1.2.18, 3.1.2.19, 3.1.2.20 | - | -
Secondary_alcohol:NAD+ oxidoreductase | NADH + H+ + Ketone -> NAD + Secondary alcohol | cytosol | 1.1.1.1 | - | -
Orthophosphoric-monoester phosphohydrolase (alkaline optimum) | H2O + Phosphate monoester -> Phosphate + Alcohol + H+ | cytosol | 3.1.3.1, 3.1.3.2 | - | -
Dethiobiotin:sulfur sulfurtransferase | 2 S-Adenosyl-L-methionine + S + Dethiobiotin -> 2 L-Methionine + BIOT + 2 5'-Deoxyadenosine | cytosol | 2.8.1.6 | - | -
Formate acetyltransferase-glycine | S-Adenosyl-L-methionine + Dihydroflavodoxin + [Formate C-acetyltransferase]-glycine <-> L-Methionine + 5'-Deoxyadenosine + Flavodoxin semiquinone + [Formate C-acetyltransferase]-glycin-2-yl radical | cytosol | 1.97.1.4 | - | -
2-Lysophosphatidylcholine acylhydrolase | 2 H2O + Lecithin -> 2 Carboxylic acid + 2 H+ + Glycerophosphocholine | cytosol | 3.1.1.5 | - | -
(S)-2-Hydroxy-acid:oxygen 2-oxidoreductase | O2 + (S)-2-Hydroxyacid -> H2O2 + 2-Oxo acid | cytosol | 1.1.3.15 | - | -
rxn05778 | NADH + NH3 + 2-Oxo acid -> H2O + NAD + alpha-Amino acid | cytosol | 1.4.1.1, 1.4.1.2, 1.4.1.3, 1.4.1.4, 1.4.1.5, 1.4.1.7, 1.4.1.8, 1.4.1.9, 1.4.1.10, 1.4.1.12, 1.4.1.15, 1.4.1.19, 1.4.1.20 | - | -
rxn05779 | NADPH + NH3 + 2-Oxo acid -> H2O + NADP + alpha-Amino acid | cytosol | 1.4.1.1, 1.4.1.2, 1.4.1.3, 1.4.1.4, 1.4.1.5, 1.4.1.7, 1.4.1.8, 1.4.1.9, 1.4.1.10, 1.4.1.12, 1.4.1.15, 1.4.1.19, 1.4.1.20 | - | -
triacylglycerol acylhydrolase | H2O + Triglyceride -> Carboxylic acid + H+ + 1,2-Diacyl-sn-glycerol | cytosol | 3.1.1.3, 3.1.1.34, 3.1.1.79 | - | -
1,2-Diacyl-sn-glycerol acylhydrolase | H2O + 1,2-Diacyl-sn-glycerol -> Carboxylic acid + H+ + 2-Glyceride | cytosol | 3.1.1.3 | - | -
NADH:ubiquinone oxidoreductase | NADH + H+ + Q -> NAD + QH2 | cytosol | 1.6.5.3 | - | -
1-Haloalkane halidohydrolase | H2O + 1-Haloalkane <-> H+ + 1-Alcohol + Halide | cytosol | 3.8.1.5 | - | -
(S)-2-haloacid halidohydrolase | H2O + (S)-2-Haloacid <-> 2 H+ + Halide + (R)-2-Hydroxyacid | cytosol | 3.8.1.2, 3.8.1.10 | - | -
Protein-tyrosine-phosphate phosphohydrolase | H2O + Protein tyrosine phosphate -> Phosphate + H+ + Protein tyrosine | cytosol | 3.1.3.48 | - | -
tRNA-uridine uracilmutase | tRNA uridine -> tRNA pseudouridine | cytosol | 5.4.99.12 | - | -
alpha-L-fucoside fucohydrolase | H2O + alpha-L-Fucoside -> Alcohol + L-Fucose | cytosol | 3.2.1.51 | - | -
tRNA-guanine:queuine tRNA-ribosyltransferase | Base Q + tRNA guanine -> H+ + Guanine + tRNA queuine | cytosol | 2.4.2.29 | - | -
(5-Glutamyl)-peptide:amino-acid 5-glutamyltransferase | H2O + R-S-Glutathione <-> L-Glutamate + R-S-Alanylglycine | cytosol | 2.3.2.2 | - | -
10-Formyltetrahydrofolate:L-glutamate ligase (ADP-forming) | ATP + L-Glutamate + 10-Formyltetrahydrofolate -> ADP + Phosphate + H+ + 10-Formyl-THF-L-glutamate | cytosol | 6.3.2.12, 6.3.2.17 | - | -
10-Formyltetrahydrofolyl L-glutamate:L-glutamate gamma-ligase | ATP + L-Glutamate + 10-Formyl-THF-L-glutamate -> ADP + Phosphate + H+ + 10-Formyl-THF-polyglutamate | cytosol | 6.3.2.17 | - | -
(5-Glutamyl)-peptide:amino-acid 5-glutamyltransferase | L-Glutamate + H+ + L-3-Cyanoalanine -> H2O + CO2 + gamma-Glutamyl-3-aminopropiononitrile | cytosol | 2.3.2.2 | - | -
S-(2-Hydroxyacyl)glutathione hydrolase | H2O + S-(2-Hydroxyacyl)glutathione -> GSH + 2-Hydroxy carboxylate | cytosol | 3.1.2.6 | - | -
(5-Glutamyl)-peptide:amino-acid 5-glutamyltransferase | H+ + Amino acid + (5-L-Glutamyl)-peptide <-> Peptide + 5-L-Glutamyl amino acid | cytosol | 2.3.2.2 | - | -
(5-Glutamyl)-peptide:amino-acid 5-glutamyltransferase | H+ + Se-Methylselenocysteine + (5-L-Glutamyl)-peptide <-> 5-L-Glutamyl-Se-methylselenocysteine + Peptide | cytosol | 2.3.2.2 | - | -
Aminoacyl-tRNA aminoacylhydrolase | H2O + N-Substituted aminoacyl-tRNA -> H+ + tRNA + N-Substituted amino acid | cytosol | 3.1.1.29 | - | -
2'-Deoxyribonucleoside triphosphate:oxydized-thioredoxin | Ribonucleoside triphosphate + trdrd -> H2O + 2'-Deoxyribonucleoside triphosphate + trdox | cytosol | 1.17.4.2 | - | -
biotin-carboxyl-carrier-protein:carbon-dioxide ligase (ADP-forming) | ATP + H2CO3 + Holo-[carboxylase] <-> ADP + Phosphate + H+ + Carboxybiotin-carboxyl-carrier protein | cytosol | 6.3.4.14 | - | -
Digalactosyl-diacylglycerol galactohydrolase | H2O + DGDG -> Galactose + MGDG | cytosol | 3.2.1.22 | - | -
D-Galactosyl-N-acetyl-D-galactosaminyl-(N-acetylneuraminyl)-D- | H2O + GM1 -> Galactose + GM2 | cytosol | 3.2.1.23 | - | -
Cyanoglycoside glucohydrolase | H2O + Cyanoglycoside -> D-Glucose + Cyanohydrin | cytosol | 3.2.1.21 | - | -
rxn06889 | cis-3-Chloro-2-propene-1-ol -> 2 H+ + cis-3-Chloroallyl aldehyde | cytosol | 1.1.1.1 | - | -
rubredoxin:superoxide oxidoreductase | 2 H+ + O2- + Reduced rubredoxin <-> H2O2 + Oxidized rubredoxin | cytosol | 1.15.1.2 | - | -
rxn07056 | H2O + Amide -> NH3 + Carboxylic acid | cytosol | 3.5.1.1, 3.5.1.2, 3.5.1.3, 3.5.1.4, 3.5.1.5, 3.5.1.6, 3.5.1.12, 3.5.1.19, 3.5.1.20, 3.5.1.29, 3.5.1.30, 3.5.1.35, 3.5.1.38, 3.5.1.42, 3.5.1.43, 3.5.1.44 | - | -
FAD AMP-lyase (cyclic-FMN-forming) | AMP + Riboflavin cyclic-4',5'-phosphate -> FAD | cytosol | 4.6.1.15 | - | -
rxn07846 | 2 GTP <-> 2 PPi + cdiGMP | cytosol | 4.6.1.- | - | -
3-oxoacyl-[acyl-carrier-protein] reductase (n-C12:1) | NADPH + H+ + 3-oxo-cis-dodec-5-enoyl-[acyl-carrier protein] -> NADP + (R)-3-hydroxy-cis-dodec-5-enoyl-[acyl-carrier protein] | cytosol | 1.1.1.100 | - | -
3-oxoacyl-[acyl-carrier-protein] reductase (n-C14:1) | NADPH + H+ + 3-oxo-cis-myristol-7-eoyl-[acyl-carrier protein] -> NADP + (R)-3-hydroxy-cis-myristol-7-eoyl-[acyl-carrier protein] | cytosol | 1.1.1.100 | - | -
3-oxoacyl-[acyl-carrier-protein] reductase (n-C16:1) | NADPH + H+ + 3-oxo-cis-palm-9-eoyl-[acyl-carrier protein] -> NADP + (R)-3-hydroxy-cis-palm-9-eoyl-[acyl-carrier protein] | cytosol | 1.1.1.100 | - | -
3-oxoacyl-[acyl-carrier-protein] reductase (n-C18:0) | NADPH + H+ + 3-Oxooctadecanoyl-[acyl-carrier protein] -> NADP + R-3-Hydroxyoctadecanoyl-acyl-carrierprotein- | cytosol | 1.1.1.100 | - | -
3-oxoacyl-[acyl-carrier-protein] reductase (n-C18:1) | NADPH + H+ + 3-oxo-cis-vacc-11-enoyl-[acyl-carrier protein] -> NADP + (R)-3-hydroxy-cis-vacc-11-enoyl-[acyl-carrier protein] | cytosol | 1.1.1.100 | - | -
3-oxoacyl-[acyl-carrier-protein] reductase (n-C4:0) | NADPH + H+ + Acetoacetyl-ACP -> NADP + (R)-3-Hydroxyacyl-[acyl-carrier protein] | cytosol | 1.1.1.100 | - | -
Biotin synthase | S-Adenosyl-L-methionine + S + Dethiobiotin -> L-Methionine + H+ + BIOT + 5'-Deoxyadenosine | cytosol | 2.8.1.6 | - | -
diacylglycerol kinase (n-C12:0) | ATP + 1,2-Diacyl-sn-glycerol didodecanoyl -> ADP + 1,2-didodecanoyl-sn-glycerol 3-phosphate | cytosol | 2.7.1.107 | - | -
CDP-diacylglycerol synthetase (n-C12:0) | CTP + 1,2-didodecanoyl-sn-glycerol 3-phosphate <-> PPi + CDP-1,2-didodecanoylglycerol | cytosol | 2.7.7.41 | - | -
diacylglycerol kinase (n-C14:0) | ATP + 1,2-Diacyl-sn-glycerol ditetradecanoyl -> ADP + 1,2-ditetradecanoyl-sn-glycerol 3-phosphate | cytosol | 2.7.1.107 | - | -
CDP-diacylglycerol synthetase (n-C14:0) | CTP + 1,2-ditetradecanoyl-sn-glycerol 3-phosphate <-> PPi + CDP-1,2-ditetradecanoylglycerol | cytosol | 2.7.7.41 | - | -
diacylglycerol kinase (n-C14:1) | ATP + 1,2-Diacyl-sn-glycerol ditetradec-7-enoyl -> ADP + 1,2-ditetradec-7-enoyl-sn-glycerol 3-phosphate | cytosol | 2.7.1.107 | - | -
CDP-diacylglycerol synthetase (n-C14:1) | CTP + 1,2-ditetradec-7-enoyl-sn-glycerol 3-phosphate <-> PPi + CDP-1,2-ditetradec-7-enoylglycerol | cytosol | 2.7.7.41 | - | -
diacylglycerol kinase (n-C16:0) | ATP + 1,2-Diacyl-sn-glycerol dihexadecanoyl -> ADP + 1,2-dihexadecanoyl-sn-glycerol 3-phosphate | cytosol | 2.7.1.107 | - | -
CDP-diacylglycerol synthetase (n-C16:0) | CTP + 1,2-dihexadecanoyl-sn-glycerol 3-phosphate <-> PPi + CDP-1,2-dihexadecanoylglycerol | cytosol | 2.7.7.41 | - | -
diacylglycerol kinase (n-C16:1) | ATP + 1,2-Diacyl-sn-glycerol dihexadec-9-enoyl -> ADP + 1,2-dihexadec-9-enoyl-sn-glycerol 3-phosphate | cytosol | 2.7.1.107 | - | -
CDP-diacylglycerol synthetase (n-C16:1) | CTP + 1,2-dihexadec-9-enoyl-sn-glycerol 3-phosphate <-> PPi + CDP-1,2-dihexadec-9-enoylglycerol | cytosol | 2.7.7.41 | - | -
diacylglycerol kinase (n-C18:0) | ATP + 1,2-Diacyl-sn-glycerol dioctadecanoyl -> ADP + 1,2-dioctadecanoyl-sn-glycerol 3-phosphate | cytosol | 2.7.1.107 | - | -
CDP-diacylglycerol synthetase (n-C18:0) | CTP + 1,2-dioctadecanoyl-sn-glycerol 3-phosphate <-> PPi + CDP-1,2-dioctadecanoylglycerol | cytosol | 2.7.7.41 | - | -
diacylglycerol kinase (n-C18:1) | ATP + 1,2-Diacyl-sn-glycerol dioctadec-11-enoyl -> ADP + 1,2-dioctadec-11-enoyl-sn-glycerol 3-phosphate | cytosol | 2.7.1.107 | - | -
CDP-diacylglycerol synthetase (n-C18:1) | CTP + 1,2-dioctadec-11-enoyl-sn-glycerol 3-phosphate <-> PPi + CDP-1,2-dioctadec-11-enoylglycerol | cytosol | 2.7.7.41 | - | -
fatty-acid-CoA ligase (decanoate transport via vectoral Co-A coupling) | ATP + CoA + H+ + Decanoate -> PPi + AMP + Decanoyl-CoA | cytosol | 6.2.1.3 | - | -
fatty-acid-CoA ligase (hexanoate transport via vectoral Co-A coupling) | ATP + CoA + H+ + Hexanoate -> PPi + AMP + Hexanoyl-CoA | cytosol | 6.2.1.3 | - | -
fatty-acid-CoA ligase (octanoate transport via vectoral Co-A coupling) | ATP + CoA + H+ + octanoate -> PPi + AMP + Octanoyl-CoA | cytosol | 6.2.1.3 | - | -
Glycerophosphodiester phosphodiesterase (Glycerophosphoserine) | H2O + Glycerophosphoserine -> L-Serine + Glycerol-3-phosphate | cytosol | 3.1.4.46 | - | -
Lysophospholipase L1 (2-acylglycerophosphoethanolamine, n-C12:0) (periplasm) | H2O + 1-Acyl-sn-glycero-3-phosphoethanolamine dodecanoyl -> H+ + Glycerophosphoethanolamine + ddca | cytosol | 3.1.1.5 | - | -
Lysophospholipase L1 (2-acylglycerophosphoethanolamine, n-C14:0) (periplasm) | H2O + 1-Acyl-sn-glycero-3-phosphoethanolamine tetradecanoyl -> H+ + Glycerophosphoethanolamine + Myristic acid | cytosol | 3.1.1.5 | - | -
Lysophospholipase L1 (2-acylglycerophosphoethanolamine, n-C14:1) (periplasm) | H2O + 1-Acyl-sn-glycero-3-phosphoethanolamine tetradec-7-enoyl -> H+ + Glycerophosphoethanolamine + tetradecenoate | cytosol | 3.1.1.5 | - | -
Lysophospholipase L1 (2-acylglycerophosphoethanolamine, n-C16:0) (periplasm) | H2O + 1-Acyl-sn-glycero-3-phosphoethanolamine hexadecanoyl -> H+ + Palmitate + Glycerophosphoethanolamine | cytosol | 3.1.1.5 | - | -
Lysophospholipase L1 (2-acylglycerophosphoethanolamine, n-C16:1) (periplasm) | H2O + 1-Acyl-sn-glycero-3-phosphoethanolamine hexadec-9-enoyl -> H+ + Glycerophosphoethanolamine + hexadecenoate | cytosol | 3.1.1.5 | - | -
Lysophospholipase L1 (2-acylglycerophosphoethanolamine, n-C18:0) (periplasm) | H2O + H+ + L-2-Lysophosphatidylethanolamine -> Glycerophosphoethanolamine + ocdca | cytosol | 3.1.1.5 | - | -
Lysophospholipase L1 (2-acylglycerophosphoethanolamine, n-C18:1) (periplasm) | H2O + L-2-Lysophosphatidylethanolamine -> H+ + Glycerophosphoethanolamine + octadecenoate | cytosol | 3.1.1.5 | - | -
Lysophospholipase L1 (2-acylglycerophosphoglycerol, n-C12:0) (periplasm) | H2O + 1-Acyl-sn-glycero-3-phosphoglycerol dodecanoyl -> H+ + ddca + Glycerophosphoglycerol | cytosol | 3.1.1.5 | - | -
Glycerophosphodiester phosphodiesterase (Glycerophosphoglycerol) | H2O + Glycerophosphoglycerol -> Glycerol-3-phosphate + Glycerol | cytosol | 3.1.4.46 | - | -
Lysophospholipase L1 (2-acylglycerophosphoglycerol, n-C14:0) (periplasm) | H2O + 1-Acyl-sn-glycero-3-phosphoglycerol tetradecanoyl -> H+ + Glycerophosphoglycerol + Myristic acid | cytosol | 3.1.1.5 | - | -
Lysophospholipase L1 (2-acylglycerophosphoglycerol, n-C14:1) (periplasm) | H2O + 1-Acyl-sn-glycero-3-phosphoglycerol tetradec-7-enoyl -> H+ + Glycerophosphoglycerol + tetradecenoate | cytosol | 3.1.1.5 | - | -
Lysophospholipase L1 (2-acylglycerophosphoglycerol, n-C16:0) (periplasm) | H2O + 1-Acyl-sn-glycero-3-phosphoglycerol hexadecanoyl -> H+ + Palmitate + Glycerophosphoglycerol | cytosol | 3.1.1.5 | - | -
Lysophospholipase L1 (2-acylglycerophosphoglycerol, n-C16:1) (periplasm) | H2O + 1-Acyl-sn-glycero-3-phosphoglycerol hexadec-9-enoyl -> H+ + Glycerophosphoglycerol + hexadecenoate | cytosol | 3.1.1.5 | - | -
Lysophospholipase L1 (2-acylglycerophosphoglycerol, n-C18:0) (periplasm) | H2O + 1-Acyl-sn-glycero-3-phosphoglycerol octadecanoyl -> H+ + ocdca + Glycerophosphoglycerol | cytosol | 3.1.1.5 | - | -
Lysophospholipase L1 (2-acylglycerophosphoglycerol, n-C18:1) (periplasm) | H2O + 1-Acyl-sn-glycero-3-phosphoglycerol octadec-11-enoyl -> H+ + Glycerophosphoglycerol + octadecenoate | cytosol | 3.1.1.5 | - | -
Lysophospholipase L2 (2-acylglycerophosphotidate, n-C12:0) | H2O + 2-dodecanoyl-sn-glycerol 3-phosphate -> H+ + Glycerol-3-phosphate + ddca | cytosol | 3.1.1.5 | - | -
Lysophospholipase L2 (2-acylglycerophosphotidate, n-C14:0) | H2O + 2-tetradecanoyl-sn-glycerol 3-phosphate -> H+ + Glycerol-3-phosphate + Myristic acid | cytosol | 3.1.1.5 | - | -
Lysophospholipase L2 (2-acylglycerophosphotidate, n-C14:1) | H2O + 2-tetradec-7-enoyl-sn-glycerol 3-phosphate -> H+ + Glycerol-3-phosphate + tetradecenoate | cytosol | 3.1.1.5 | - | -
Lysophospholipase L2 (2-acylglycerophosphotidate, n-C16:0) | H2O + 2-hexadecanoyl-sn-glycerol 3-phosphate -> H+ + Glycerol-3-phosphate + Palmitate | cytosol | 3.1.1.5 | - | -
Lysophospholipase L2 (2-acylglycerophosphotidate, n-C16:1) | H2O + 2-hexadec-9-enoyl-sn-glycerol 3-phosphate -> H+ + Glycerol-3-phosphate + hexadecenoate | cytosol | 3.1.1.5 | - | -
Lysophospholipase L2 (2-acylglycerophosphotidate, n-C18:0) | H2O + 2-octadecanoyl-sn-glycerol 3-phosphate -> H+ + Glycerol-3-phosphate + ocdca | cytosol | 3.1.1.5 | - | -
Lysophospholipase L2 (2-acylglycerophosphotidate, n-C18:1) | H2O + 2-octadec-11-enoyl-sn-glycerol 3-phosphate -> H+ + Glycerol-3-phosphate + octadecenoate | cytosol | 3.1.1.5 | - | -
Lysophospholipase L2 (2-acylglycerophosphoethanolamine, n-C12:0) | H2O + 2-Acyl-sn-glycero-3-phosphoethanolamine dodecanoyl -> H+ + Glycerophosphoethanolamine + ddca | cytosol | 3.1.1.5 | - | -
Lysophospholipase L2 (2-acylglycerophosphoethanolamine, n-C14:0) | H2O + 2-Acyl-sn-glycero-3-phosphoethanolamine tetradecanoyl -> H+ + Glycerophosphoethanolamine + Myristic acid | cytosol | 3.1.1.5 | - | -
Lysophospholipase L2 (2-acylglycerophosphoethanolamine, n-C14:1) | H2O + 2-Acyl-sn-glycero-3-phosphoethanolamine tetradec-7-enoyl -> H+ + Glycerophosphoethanolamine + tetradecenoate | cytosol | 3.1.1.5 | - | -
Lysophospholipase L2 (2-acylglycerophosphoethanolamine, n-C16:0) | H2O + 2-Acyl-sn-glycero-3-phosphoethanolamine (n-C16:0) -> H+ + Palmitate + Glycerophosphoethanolamine | cytosol | 3.1.1.5 | - | -
Lysophospholipase L2 (2-acylglycerophosphoethanolamine, n-C16:1) | H2O + 2-Acyl-sn-glycero-3-phosphoethanolamine hexadec-9-enoyl -> H+ + Glycerophosphoethanolamine + hexadecenoate | cytosol | 3.1.1.5 | - | -
Lysophospholipase L2 (2-acylglycerophosphoethanolamine, n-C18:0) | H2O + 2-Acyl-sn-glycero-3-phosphoethanolamine (n-C18:0) -> H+ + Glycerophosphoethanolamine + ocdca | cytosol | 3.1.1.5 | - | -
Lysophospholipase L2 (2-acylglycerophosphoethanolamine, n-C18:1) | H2O + 2-Acyl-sn-glycero-3-phosphoethanolamine octadec-11-enoyl -> H+ + Glycerophosphoethanolamine + octadecenoate | cytosol | 3.1.1.5 | - | -
Lysophospholipase L2 (2-acylglycerophosphoglycerol, n-C12:0) | H2O + 2-Acyl-sn-glycero-3-phosphoglycerol dodecanoyl -> H+ + ddca + Glycerophosphoglycerol | cytosol | 3.1.1.5 | - | -
Lysophospholipase L2 (2-acylglycerophosphoglycerol, n-C14:0) | H2O + 2-Acyl-sn-glycero-3-phosphoglycerol tetradecanoyl -> H+ + Glycerophosphoglycerol + Myristic acid | cytosol | 3.1.1.5 | - | -
Lysophospholipase L2 (2-acylglycerophosphoglycerol, n-C14:1) | H2O + 2-Acyl-sn-glycero-3-phosphoglycerol tetradec-7-enoyl -> H+ + Glycerophosphoglycerol + tetradecenoate | cytosol | 3.1.1.5 | - | -
Lysophospholipase L2 (2-acylglycerophosphoglycerol, n-C16:0) | H2O + 2-Acyl-sn-glycero-3-phosphoglycerol hexadecanoyl -> H+ + Palmitate + Glycerophosphoglycerol | cytosol | 3.1.1.5 | - | -
Lysophospholipase L2 (2-acylglycerophosphoglycerol, n-C16:1) | H2O + 2-Acyl-sn-glycero-3-phosphoglycerol hexadec-9-enoyl -> H+ + Glycerophosphoglycerol + hexadecenoate | cytosol | 3.1.1.5 | - | -
Lysophospholipase L2 (2-acylglycerophosphoglycerol, n-C18:0) | H2O + 2-Acyl-sn-glycero-3-phosphoglycerol octadecanoyl -> H+ + ocdca + Glycerophosphoglycerol | cytosol | 3.1.1.5 | - | -
Lysophospholipase L2 (2-acylglycerophosphoglycerol, n-C18:1) | H2O + 2-Acyl-sn-glycero-3-phosphoglycerol octadec-11-enoyl -> H+ + Glycerophosphoglycerol + octadecenoate | cytosol | 3.1.1.5 | - | -
Lysyl-tRNA synthetase | ATP + L-Lysine + H+ + tRNA(Lys) -> PPi + AMP + L-Lysine-tRNA (Lys) | cytosol | 6.1.1.6 | - | -
murein L,D-carboxypeptidase (murein5px4p) (periplasm) | H2O + two disacharide linked murein units, pentapeptide crosslinked tetrapeptide (A2pm->D-ala) (middle of chain) <-> Ala-Ala + two disacharide linked murein units, tripeptide crosslinked tetrapeptide (A2pm->D-ala) (middle of chain) | cytosol | 3.4.17.13 | - | -
murein L,D-carboxypeptidase (murein5p5p) (periplasm) | H2O + two linked disacharide pentapeptide murein units (uncrosslinked, middle of chain) <-> Ala-Ala + two linked disacharide pentapeptide and tripeptide murein units (uncrosslinked, middle of chain) | cytosol | 3.4.17.13 | - | -
5'-nucleotidase (dIMP) | H2O + dIMP -> Phosphate + H+ + Deoxyinosine | cytosol | 3.1.3.5 | - | -
Nucleoside triphosphate tripolyhydrolase | H2O + GTP -> H+ + Guanosine + Triphosphate | cytosol | 3.1.5.1 | - | -
UDP-N-acetyl-D-glucosamine pyrophosphohydrolase (periplasm) | H2O + UDP-N-acetylglucosamine -> UMP + N-Acetyl-D-glucosamine1-phosphate | cytosol | 3.6.1.45 | - | -
UDPgalactose pyrophosphohydrolase | H2O + UDP-galactose -> UMP + D-Galactose 1-phosphate | cytosol | 3.6.1.45 | - | -
UDP-D-glucuronate pyrophosphohydrolase (periplasm) | H2O + UDPglucuronate -> UMP + D-Glucuronate 1-phosphate | cytosol | 3.6.1.45 | - | -
L-sorbitol dehydrogenase (L-sorbose-producing) | NADH + H+ + L-Sorbose -> NAD + D-Gulitol | cytosol | 1.1.1.14 | - | -
1,4-alpha-glucan branching enzyme | Amylose <-> Glycogen | cytosol | 2.4.1.18 | - | -
cpd00155 phosphorylase | Phosphate + H+ + Glycogen <-> Glucose-1-phosphate + glycogen(n-1) | cytosol | 2.4.1.1 | - | -
glycogen phosphorylase | Phosphate + H+ + branching glycogen <-> Glucose-1-phosphate + glycogen(n-1)branch | cytosol | 2.4.1.1 | - | -
glycogen synthase (ADPGlc) | ADPglucose + glycogen(n-1) <-> ADP + Glycogen | cytosol | 2.4.1.21 | - | -
1,4-alpha-glucan branching enzyme (glycogen -> bglycogen) | Glycogen <-> branching glycogen | cytosol | 2.4.1.18 | - | -
glutamate-5-semialdehyde dehydrogenase | NADH + L-Glutamyl 5-phosphate <-> NAD + Phosphate + L-Glutamate5-semialdehyde | cytosol | 1.2.1.41 | - | -
fatty-acid--CoA ligase (n-C26:0), peroxisomal | ATP + CoA + H+ + hexacosanoate -> PPi + AMP + Hexacosanoyl-CoA | cytosol | 6.2.1.3 | - | -
fatty-acid--CoA ligase (n-C24:0), peroxisomal | ATP + CoA + H+ + tetracosanoate -> PPi + AMP + Lignoceroyl-CoA | cytosol | 6.2.1.3 | - | -
fatty-acid--CoA ligase (octadecynoate) | ATP + CoA + H+ + octadecynoate -> PPi + AMP + Octadecynoyl-CoA | cytosol | 6.2.1.3 | - | -
biotin synthase | S + Dethiobiotin -> 2 H+ + BIOT | cytosol | 2.8.1.6 | - | -
uroporphyrinogen methyltransferase | 2 S-Adenosyl-L-methionine + UroporphyrinogenIII <-> 2 S-Adenosyl-homocysteine + 4 H+ + Sirohydrochlorin | cytosol | 2.1.1.107 | - | -
sirohydrochlorin ferrochelatase | Fe2+ + Sirohydrochlorin <-> 2 H+ + Siroheme | cytosol | - | - | -
mevalonate kinase (ctp) | CTP + Mevalonic acid -> CDP + 5-phosphomevalonate | cytosol | 2.7.1.36 | - | -
4-amino-5-hydroxymethyl-2-methylpyrimidine synthetase | AIR -> Phosphate + Glycolaldehyde + Toxopyrimidine | cytosol | - | - | -
cytosine 5-methyltransferase | S-Adenosyl-L-methionine + Cytosine -> S-Adenosyl-homocysteine + H+ + 5-Methylcytosine | cytosol | 2.1.1.37 | - | -
alpha-amylase | Starch <-> Dextrin | cytosol | 3.2.1.1 | - | -
xylan 1,4-beta-xylosidase | H2O + 1,4-beta-D-Xylan <-> Xylose | cytosol | 3.2.1.37 | - | -
fatty-acid--CoA ligase (Iso-C16:1) | ATP + CoA + Fatty acid (Iso-C16:1) -> PPi + AMP + Iso-C16:1 CoA | cytosol | 6.2.1.3 | - | -
fatty-acid--CoA ligase (anteiso-C17:1) | ATP + CoA + Fatty acid (Anteiso-C17:1) -> PPi + AMP + Anteiso-C17:1 CoA | cytosol | 6.2.1.3 | - | -
fatty-acid--CoA ligase (Iso-C17:1) | ATP + CoA + Fatty acid (Iso-C17:1) -> PPi + AMP + Iso-C17:1 CoA | cytosol | 6.2.1.3 | - | -
dCMP deaminase (CMP) | H2O + CMP + H+ -> NH3 + UMP | cytosol | 3.5.4.12 | - | -
NAD kinase (GTP) | NAD + GTP -> NADP + GDP | cytosol | 2.7.1.23 | - | -
NAD kinase (dGTP) | NAD + dGTP -> NADP + dGDP | cytosol | 2.7.1.23 | - | -
rxn90002 | H+ + 3-Phosphoglycerate + dGTP <-> 1,3-Bisphospho-D-glycerate + dGDP | cytosol | 2.7.2.3 | - | -
rxn90003 | H+ + dATP + 3-Phosphoglycerate <-> dADP + 1,3-Bisphospho-D-glycerate | cytosol | 2.7.2.3 | - | -
NAD kinase (dTTP) | NAD + TTP -> NADP + dTDP | cytosol | 2.7.1.23 | - | -
CDP-glycerol:poly(glycerophosphate) glycerophosphotransferase | 45 CDPglycerol + N-Acetyl-beta-D-mannosaminyl-1,4-N-acetyl-D- glucosaminyldiphosphoundecaprenol -> 45 CMP + Prenol-45n teichoic acid | cytosol | 2.7.8.12 | - | -
isoheptadecanoyl-Diacylglycerol kinase | ATP + 1,2-Diisoheptadecanoyl-sn-glycerol -> ADP + 1,2-diisoheptadecanoyl-sn-glycerol 3-phosphate | cytosol | 2.7.1.107 | - | -
isoheptadecanoyl-phosphatidate cytidylyltransferase | CTP + 1,2-diisoheptadecanoyl-sn-glycerol 3-phosphate <-> PPi + CDP-1,2-diisoheptadecanoylglycerol | cytosol | 2.7.7.41 | - | -
anteisoheptadecanoyl-Diacylglycerol kinase | ATP + 1,2-Dianteisoheptadecanoyl-sn-glycerol -> ADP + 1,2-dianteisoheptadecanoyl-sn-glycerol 3-phosphate | cytosol | 2.7.1.107 | - | -
anteisoheptadecanoyl-phosphatidate cytidylyltransferase | CTP + 1,2-dianteisoheptadecanoyl-sn-glycerol 3-phosphate <-> PPi + CDP-1,2-dianteisoheptadecanoylglycerol | cytosol | 2.7.7.41 | - | -
isotetradecanoyl-Diacylglycerol kinase | ATP + 1,2-Diisotetradecanoyl-sn-glycerol -> ADP + 1,2-diisotetradecanoyl-sn-glycerol 3-phosphate | cytosol | 2.7.1.107 | - | -
isotetradecanoyl-phosphatidate cytidylyltransferase | CTP + 1,2-diisotetradecanoyl-sn-glycerol 3-phosphate <-> PPi + CDP-1,2-diisotetradecanoylglycerol | cytosol | 2.7.7.41 | - | -
isopentadecanoyl-Diacylglycerol kinase | ATP + 1,2-Diisopentadecanoyl-sn-glycerol -> ADP + 1,2-diisopentadecanoyl-sn-glycerol 3-phosphate | cytosol | 2.7.1.107 | - | -
isopentadecanoyl-phosphatidate cytidylyltransferase | CTP + 1,2-diisopentadecanoyl-sn-glycerol 3-phosphate <-> PPi + CDP-1,2-diisopentadecanoylglycerol | cytosol | 2.7.7.41 | - | -
anteisopentadecanoyl-Diacylglycerol kinase | ATP + 1,2-Dianteisopentadecanoyl-sn-glycerol -> ADP + 1,2-dianteisopentadecanoyl-sn-glycerol 3-phosphate | cytosol | 2.7.1.107 | - | -
anteisopentadecanoyl-phosphatidate cytidylyltransferase | CTP + 1,2-dianteisopentadecanoyl-sn-glycerol 3-phosphate <-> PPi + CDP-1,2-dianteisopentadecanoylglycerol | cytosol | 2.7.7.41 | - | -
isohexadecanoyl-Diacylglycerol kinase | ATP + 1,2-Diisohexadecanoyl-sn-glycerol -> ADP + 1,2-diisohexadecanoyl-sn-glycerol 3-phosphate | cytosol | 2.7.1.107 | - | -
isohexadecanoyl-phosphatidate cytidylyltransferase | CTP + 1,2-diisohexadecanoyl-sn-glycerol 3-phosphate <-> PPi + CDP-1,2-diisohexadecanoylglycerol | cytosol | 2.7.7.41 | - | -
palmitoyl-lipoteichoic acid synthesis (n=24), linked, unsubstituted | 24 CDPglycerol + Diglucosyl-1,2 dipalmitoylglycerol -> 24 CMP + Palmitoyllipoteichoic acid (n=24), linked, unsubstituted | cytosol | 2.7.8.12 | - | -
myristoyl-lipoteichoic acid synthesis (n=24), linked, unsubstituted | 24 CDPglycerol + Diglucosyl-1,2 dimyristoylglycerol -> 24 CMP + Myristoyllipoteichoic acid (n=24), linked, unsubstituted | cytosol | 2.7.8.12 | - | -
stearoyl-lipoteichoic acid synthesis (n=24), linked, unsubstituted | 24 CDPglycerol + Diglucosyl-1,2 distearoylglycerol -> 24 CMP + Stearoyllipoteichoic acid (n=24), linked, unsubstituted | cytosol | 2.7.8.12 | - | -
isoheptadecanoyl-lipoteichoic acid synthesis (n=24), linked, unsubstituted | 24 CDPglycerol + Diglucosyl-1,2 diisoheptadecanoylglycerol -> 24 CMP + Isoheptadecanoyllipoteichoic acid (n=24), linked, unsubstituted | cytosol | 2.7.8.12 | - | -
anteisoheptadecanoyl-lipoteichoic acid synthesis (n=24), linked, unsubstituted | 24 CDPglycerol + Diglucosyl-1,2 dianteisoheptadecanoylglycerol -> 24 CMP + Anteisoheptadecanoyllipoteichoic acid (n=24), linked, unsubstituted | cytosol | 2.7.8.12 | - | -
isotetradecanoyl-lipoteichoic acid synthesis (n=24), linked, unsubstituted | 24 CDPglycerol + Diglucosyl-1,2 diisotetradecanoylglycerol -> 24 CMP + Isotetradecanoyllipoteichoic acid (n=24), linked, unsubstituted | cytosol | 2.7.8.12 | - | -
isopentadecanoyl-lipoteichoic acid synthesis (n=24), linked, unsubstituted | 24 CDPglycerol + Diglucosyl-1,2 diisopentadecanoylglycerol -> 24 CMP + Isopentadecanoyllipoteichoic acid (n=24), linked, unsubstituted | cytosol | 2.7.8.12 | - | -
anteisopentadecanoyl-lipoteichoic acid synthesis (n=24), linked, unsubstituted | 24 CDPglycerol + Diglucosyl-1,2 dianteisopentadecanoylglycerol -> 24 CMP + Anteisopentadecanoyllipoteichoic acid (n=24), linked, unsubstituted | cytosol | 2.7.8.12 | - | -
isohexadecanoyl-lipoteichoic acid synthesis (n=24), linked, unsubstituted | 24 CDPglycerol + Diglucosyl-1,2 diisohexadecanoylglycerol -> 24 CMP + Isohexadecanoyllipoteichoic acid (n=24), linked, unsubstituted | cytosol | 2.7.8.12 | - | -
fatty-acid--CoA ligase (Iso-C14:0) | ATP + CoA + H+ + fa1 -> PPi + AMP + Iso-C14:0 CoA | cytosol | 6.2.1.3 | - | -
fatty-acid--CoA ligase (anteiso-C15:0) | ATP + CoA + H+ + fa4 -> PPi + AMP + Anteiso-C15:0 CoA | cytosol | 6.2.1.3 | - | -
fatty-acid--CoA ligase (Iso-C15:0) | ATP + CoA + H+ + fa3 -> PPi + AMP + Iso-C15:0 CoA | cytosol | 6.2.1.3 | - | -
fatty-acid--CoA ligase (Iso-C16:0) | ATP + CoA + H+ + fa6 -> PPi + AMP + Iso-C16:0 CoA | cytosol | 6.2.1.3 | - | -
fatty-acid--CoA ligase (anteiso-C17:0) | ATP + CoA + H+ + fa12 -> PPi + AMP + Anteiso-C17:0 CoA | cytosol | 6.2.1.3 | - | -
fatty-acid--CoA ligase (Iso-C17:0) | ATP + CoA + H+ + fa11 -> PPi + AMP + Iso-C17:0 CoA | cytosol | 6.2.1.3 | - | -
S-Adenosyl-L-methionine:tRNA (guanine-N1-)-methyltransferase | S-Adenosyl-L-methionine + tRNA guanine -> S-Adenosyl-homocysteine + H+ + tRNA containing N1-methylguanine | cytosol | 2.1.1.31 | - | -
rxn11599 | H2O + Penicillin G -> H+ + Benzylpenicilloic acid | cytosol | 3.5.2.6 | - | -
ferrochelatase | Fe2+ + Protoporphyrin <-> Heme + 2 H+ | cytosol | - | - | -
adenine phosphoribosyltransferase | PPi + AICAR <-> PRPP + C04051 | cytosol | 2.4.2.7 | - | -
3-Hydroxybutyryl-CoA-hydratase | H2O + Crotonyl-CoA <-> 3-Hydroxybutyryl-CoA | cytosol | - | - | -
3-Hydroxybutyryl-CoA-reductase | NAD + 3-Hydroxybutyryl-CoA <-> NADH + H+ + Acetoacetyl-CoA | cytosol | - | - | -
ferredoxin-NADP reductase | NADP + H+ + ferrodoxin (reduced form 4:2) <-> NADPH + ferrodoxin (oxidized form 4:2) | cytosol | 1.18.1.2 | - | -
proline oxidase | L-Proline + Ubiquinone-8 -> H+ + 1-Pyrroline-5-carboxylate + Ubiquinol-8 | cytosol | 1.5.1.2 | - | -
Peptidoglycan subunit synthesis | 2 Undecaprenyl-diphospho-N-acetylmuramoyl--N-acetylglucosamine-L-ala-D-glu-meso-2-6-diaminopimeloyl-D-ala-D-ala -> 2 H+ + 2 Bactoprenyl diphosphate + two linked disacharide pentapeptide murein units (uncrosslinked, middle of chain) | cytosol | - | - | -
[enzyme]-S-sulfanylcysteine:tRNA-uridine sulfurtransferase(ATP-hydrolysing) | ATP + tRNA uridine + C15812 <-> PPi + AMP + C15811 + tRNA containing s2U | cytosol | 2.8.1.4 | - | -
AMP,sulfite:(acceptor) oxidoreductase | AMP + Cytochrome c3+ + Selenite -> 2 H+ + Cytochrome c2+ + Adenylylselenate | cytosol | 1.8.99.2 | - | -
AMP,sulfite:(acceptor) oxidoreductase | 2 Cytochrome c2+ + Adenylylselenate -> AMP + 2 Cytochrome c3+ + Selenite | cytosol | 1.8.99.2 | - | -
flavodoxin reductase (NADPH) | NADPH + H+ + flavodoxin (oxidized) <-> NADP + flavodoxin (reduced) | cytosol | 1.18.1.2 | - | -
ribonucleoside-triphosphate reductase (ATP) (flavodoxin) | ATP + flavodoxin (reduced) <-> H2O + dATP + flavodoxin (oxidized) | cytosol | - | - | -
ribonucleoside-triphosphate reductase (CTP) (flavodoxin) | CTP + flavodoxin (reduced) <-> H2O + dCTP + flavodoxin (oxidized) | cytosol | - | - | -